One subsystem of Phenylobacterium-zucineum (paromita98/RECONSTRUCTION-OF-GENOME-SCALE-METABOLIC-MODEL), a genome-scale metabolic model of Phenylobacterium zucineum: 6 reactions and 2 genes.

- D-glucose-6-phosphate ⇌ D-fructose-6-phosphate in the cytosol. D-glucose-6-phosphate aldose-ketose-isomerase (EC 5.3.1.9), encoded by NC_011144_1_327103_328590. KEGG R00771; MetaNetX MNXR106678.
- L-Glutamine + D-fructose-6-phosphate ⇌ L-Glutamate + D-Glucosamine phosphate in the cytosol. L-glutamine:D-fructose-6-phosphate isomerase (deaminating) (EC 2.6.1.16, 5.3.1.19), encoded by NC_011144_1_3384522_3386336. KEGG R00768; MetaNetX MNXR106675.
- L-Glutamine + 6-O-phosphonato-beta-D-fructofuranose ⇌ L-Glutamate + D-Glucosamine phosphate in the cytosol. L-glutamine:D-fructose-6-phosphate isomerase (deaminating) (EC 2.6.1.16, 5.3.1.19), encoded by NC_011144_1_3384522_3386336.
- beta-D-Glucose 6-phosphate ⇌ D-fructose-6-phosphate in the cytosol. beta-D-Glucose 6-phosphate ketol-isomerase (EC 5.3.1.9), encoded by NC_011144_1_327103_328590.
- D-glucose-6-phosphate ⇌ beta-D-Glucose 6-phosphate in the cytosol. alpha-D-Glucose 6-phosphate ketol-isomerase (EC 5.3.1.9), encoded by NC_011144_1_327103_328590.
- 6-O-phosphonato-alpha-D-glucopyranose ⇌ 6-O-phosphonato-beta-D-fructofuranose in the cytosol. alpha-D-Glucose 6-phosphate ketol-isomerase (EC 5.3.1.9), encoded by NC_011144_1_327103_328590.

Genes: NC_011144_1_3384522_3386336, NC_011144_1_327103_328590

Subsystem: UDP-N-acetyl-D-galactosamine biosynthesis III